AGORA2 Streptococcus agalactiae GB00999: Vitamin B12 metabolism
Organism: Streptococcus agalactiae GB00999
10 reactions.

reaction | equation | compartment | EC | gene rule | PMID
Cobinamide adenyltransferase | ATP + Cobinamide + H+ ⇌ Adenosyl cobinamide + triphosphate(5-) | cytosol | 2.5.1.17 | - | -
Adenosyl cobinamide kinase | Adenosyl cobinamide + ATP → Adenosyl cobinamide phosphate + ADP + H+ | cytosol | 2.7.1.156 | - | -
Adenosyl cobinamide phosphate guanyltransferase | Adenosyl cobinamide phosphate + GTP + H+ → Adenosine-GDP-cobinamide + Diphosphate | cytosol | 2.7.1.156 | - | -
Adenosylcobalamin 5-phosphate synthase | Adenosine-GDP-cobinamide + N1-(alpha-D-ribosyl)-5,6-dimethylbenzimidazole → Adenosylcobalamin + GMP + H+ | cytosol | 3.1.3.73 | - | -
Oxygen Independent coproporphyrinogen-III oxidase | 2 S-Adenosyl-L-methionine + Coproporphyrinogen III → 2 CO2 + 2 5-Deoxyadenosine + 2 L-methionine + Protoporphyrinogen IX | cytosol | 1.3.99.22 | - | -
protoporphyrinogen oxidase (anaerobic) | 3 Fumarate + Protoporphyrinogen IX → Protoporphyrin + 3 Succinate | cytosol | 1.3.3.4 | - | -
alpha-ribazole 5-phosphate phosphatase | N1-(5-Phospho-alpha-D-ribosyl)-5,6-dimethylbenzimidazole + H2O → phosphate + N1-(alpha-D-ribosyl)-5,6-dimethylbenzimidazole | cytosol | 3.1.3.- | - | -
uroporphyrinogen methyltransferase | 2 S-Adenosyl-L-methionine + Uroporphyrinogen III → 2 S-Adenosyl-L-homocysteine + dihydrosirohydrochlorin + H+ | cytosol | 2.1.1.107 | - | -
sirohydrochlorin dehydrogenase (NAD) | dihydrosirohydrochlorin + NAD+ → H+ + NADH + sirohydrochlorin | cytosol | 1.3.1.76, 2.1.1.107 | - | -
sirohydrochlorin ferrochelatase | Fe2+ + sirohydrochlorin → 3 H+ + Siroheme | cytosol | 2.1.1.107, 1.3.1.76, 4.99.1.4 | - | -